Cardiolipin Biosynthesis CL(i-13:0/17:0/i-21:0/a-25:0) (SMP0690683)

Organism: Rattus norvegicus
Category: Metabolite Pathway / Metabolic
Propagated by homology from SMP0237368

Description:
Cardiolipin (CL) is an important component of the inner mitochondrial membrane where it constitutes about 20% of the total lipid composition. It is essential for the optimal function of numerous enzymes that are involved in mitochondrial energy metabolism (Wikipedia). Cardiolipin biosynthesis occurs mainly in the mitochondria, but there also exists an alternative synthesis route for CDP-diacylglycerol that takes place in the endoplasmic reticulum. This second route may supplement this pathway. All membrane-localized enzymes are coloured dark green in the image. First, dihydroxyacetone phosphate (or glycerone phosphate) from glycolysis is used by the cytosolic enzyme glycerol-3-phosphate dehydrogenase [NAD(+)] to synthesize sn-glycerol 3-phosphate. Second, the mitochondrial outer membrane enzyme glycerol-3-phosphate acyltransferase esterifies an acyl-group to the sn-1 position of sn-glycerol 3-phosphate to form 1-acyl-sn-glycerol 3-phosphate (lysophosphatidic acid or LPA). Third, the enzyme 1-acyl-sn-glycerol-3-phosphate acyltransferase converts LPA into phosphatidic acid (PA or 1,2-diacyl-sn-glycerol 3-phosphate) by esterifying an acyl-group to the sn-2 position of the glycerol backbone. PA is then transferred to the inner mitochondrial membrane to continue cardiolipin synthesis. Fourth, magnesium-dependent phosphatidate cytidylyltransferase catalyzes the conversion of PA into CDP-diacylglycerol. Fifth, CDP-diacylglycerol--glycerol-3-phosphate 3-phosphatidyltransferase synthesizes phosphatidylglycerophosphate (PGP). Sixth, phosphatidylglycerophosphatase and protein-tyrosine phosphatase dephosphorylates PGP to form phosphatidylglycerol (PG). Last, cardiolipin synthase catalyzes the synthesis of cardiolipin by transferring a phosphatidyl group from a second CDP-diacylglycerol to PG. It requires a divalent metal cation cofactor.

References:
PMID 15057822, PMID 22673903, PMID 15489334, PMID 15632090